A KEGG organism pathway
Organism: Corallococcus macrosporus DSM 14697 (Prokaryotes > Bacteria > Myxococcota > Corallococcus)
Projected from a reference pathway through KEGG orthologs, so not all of it need apply to this organism.

Reaction sequence 1
(1) 5-Phospho-alpha-D-ribose 1-diphosphate + L-Glutamine => 5-Phosphoribosylamine. 5-Phosphoribosylamine + Diphosphate + L-Glutamate <=> L-Glutamine + 5-Phospho-alpha-D-ribose 1-diphosphate + H2O (R01072, EC 2.4.2.14). Catalysed by amidophosphoribosyltransferase: MYMAC_001135.
(2) 5-Phosphoribosylamine => 5'-Phosphoribosylglycinamide. ATP + 5-Phosphoribosylamine + Glycine <=> ADP + Orthophosphate + 5'-Phosphoribosylglycinamide (R04144, EC 6.3.4.13). Catalysed by phosphoribosylamine---glycine ligase: MYMAC_002872.
(3) 5'-Phosphoribosylglycinamide => 5'-Phosphoribosyl-N-formylglycinamide. 10-Formyltetrahydrofolate + 5'-Phosphoribosylglycinamide <=> Tetrahydrofolate + 5'-Phosphoribosyl-N-formylglycinamide (R04325, EC 2.1.2.2). Catalysed by phosphoribosylglycinamide formyltransferase 1: MYMAC_002664.
(4) 5'-Phosphoribosyl-N-formylglycinamide => 2-(Formamido)-N1-(5'-phosphoribosyl)acetamidine. ATP + 5'-Phosphoribosyl-N-formylglycinamide + L-Glutamine + H2O <=> ADP + Orthophosphate + 2-(Formamido)-N1-(5'-phosphoribosyl)acetamidine + L-Glutamate (R04463, EC 6.3.5.3). Catalysed by phosphoribosylformylglycinamidine synthase: MYMAC_002315.
(5) 2-(Formamido)-N1-(5'-phosphoribosyl)acetamidine => Aminoimidazole ribotide. ATP + 2-(Formamido)-N1-(5'-phosphoribosyl)acetamidine <=> ADP + Orthophosphate + Aminoimidazole ribotide (R04208, EC 6.3.3.1). Catalysed by phosphoribosylformylglycinamidine cyclo-ligase: MYMAC_002665.
(6) Aminoimidazole ribotide => 5-Carboxyamino-1-(5-phospho-D-ribosyl)imidazole. ATP + Aminoimidazole ribotide + HCO3- <=> ADP + Orthophosphate + 5-Carboxyamino-1-(5-phospho-D-ribosyl)imidazole (R07404, EC 6.3.4.18). Catalysed by 5-(carboxyamino)imidazole ribonucleotide synthase: MYMAC_002496.
(7) 5-Carboxyamino-1-(5-phospho-D-ribosyl)imidazole <=> 1-(5-Phospho-D-ribosyl)-5-amino-4-imidazolecarboxylate (R07405, EC 5.4.99.18). Catalysed by 5-(carboxyamino)imidazole ribonucleotide mutase: MYMAC_002497.
(8) 1-(5-Phospho-D-ribosyl)-5-amino-4-imidazolecarboxylate <=> 1-(5'-Phosphoribosyl)-5-amino-4-(N-succinocarboxamide)-imidazole. ATP + 1-(5-Phospho-D-ribosyl)-5-amino-4-imidazolecarboxylate + L-Aspartate <=> ADP + Orthophosphate + 1-(5'-Phosphoribosyl)-5-amino-4-(N-succinocarboxamide)-imidazole (R04591, EC 6.3.2.6). Catalysed by phosphoribosylaminoimidazole-succinocarboxamide synthase: MYMAC_002133.
(9) 1-(5'-Phosphoribosyl)-5-amino-4-(N-succinocarboxamide)-imidazole <=> 1-(5'-Phosphoribosyl)-5-amino-4-imidazolecarboxamide. 1-(5'-Phosphoribosyl)-5-amino-4-(N-succinocarboxamide)-imidazole <=> Fumarate + 1-(5'-Phosphoribosyl)-5-amino-4-imidazolecarboxamide (R04559, EC 4.3.2.2). Catalysed by adenylosuccinate lyase: MYMAC_002132.
(10) 1-(5'-Phosphoribosyl)-5-amino-4-imidazolecarboxamide => 1-(5'-Phosphoribosyl)-5-formamido-4-imidazolecarboxamide. 10-Formyltetrahydrofolate + 1-(5'-Phosphoribosyl)-5-amino-4-imidazolecarboxamide <=> Tetrahydrofolate + 1-(5'-Phosphoribosyl)-5-formamido-4-imidazolecarboxamide (R04560, EC 2.1.2.3). Catalysed by phosphoribosylaminoimidazolecarboxamide formyltransferase / IMP cyclohydrolase: MYMAC_002870.
(11) 1-(5'-Phosphoribosyl)-5-formamido-4-imidazolecarboxamide <=> IMP. IMP + H2O <=> 1-(5'-Phosphoribosyl)-5-formamido-4-imidazolecarboxamide (R01127, EC 3.5.4.10). Catalysed by phosphoribosylaminoimidazolecarboxamide formyltransferase / IMP cyclohydrolase: MYMAC_002870.

Reaction sequence 2
(1) IMP => Xanthosine 5'-phosphate. IMP + NAD+ + H2O <=> Xanthosine 5'-phosphate + NADH + H+ (R01130, EC 1.1.1.205). Catalysed by IMP dehydrogenase: MYMAC_003722.
(2) Xanthosine 5'-phosphate => GMP. ATP + Xanthosine 5'-phosphate + Ammonia <=> AMP + Diphosphate + GMP (R01230, EC 6.3.5.2). Catalysed by GMP synthase (glutamine-hydrolysing): MYMAC_003720, MYMAC_003768, MYMAC_005427. Alternatively: ATP + Xanthosine 5'-phosphate + L-Glutamine + H2O <=> AMP + Diphosphate + GMP + L-Glutamate (R01231, EC 6.3.5.2). Catalysed by GMP synthase (glutamine-hydrolysing): MYMAC_003720, MYMAC_003768, MYMAC_005427.
(3) GMP <=> GDP. ATP + GMP <=> ADP + GDP (R00332, EC 2.7.4.8). Catalysed by guanylate kinase: MYMAC_004600.
(4) GDP <=> GTP. ATP + GDP <=> ADP + GTP (R00330, EC 2.7.4.6). Catalysed by nucleoside-diphosphate kinase: MYMAC_003485.

Reaction sequence 3
(1) IMP => N6-(1,2-Dicarboxyethyl)-AMP. GTP + IMP + L-Aspartate <=> GDP + Orthophosphate + N6-(1,2-Dicarboxyethyl)-AMP (R01135, EC 6.3.4.4). Catalysed by adenylosuccinate synthase: MYMAC_002579.
(2) N6-(1,2-Dicarboxyethyl)-AMP => AMP. N6-(1,2-Dicarboxyethyl)-AMP <=> Fumarate + AMP (R01083, EC 4.3.2.2). Catalysed by adenylosuccinate lyase: MYMAC_002132.
(3) AMP <=> ADP. ATP + AMP <=> 2 ADP (R00127, EC 2.7.4.3). Catalysed by adenylate kinase: MYMAC_003277.
(4) ADP <=> ATP. ATP + NDP <=> ADP + Nucleoside triphosphate (R00331, EC 2.7.4.6). Catalysed by nucleoside-diphosphate kinase: MYMAC_003485.

Reaction sequence 4
(1) ADP => dADP. dADP + Thioredoxin disulfide + H2O <=> Thioredoxin + ADP (R02017, EC 1.17.4.1). Catalysed by ribonucleoside-diphosphate reductase alpha chain: MYMAC_002881, MYMAC_004931; ribonucleoside-diphosphate reductase beta chain: MYMAC_004932.
(2) dADP <=> dATP. ATP + dADP <=> ADP + dATP (R01137, EC 2.7.4.6). Catalysed by nucleoside-diphosphate kinase: MYMAC_003485.
(3) New starting compound: GDP => dGDP. dGDP + Thioredoxin disulfide + H2O <=> GDP + Thioredoxin (R02019, EC 1.17.4.1). Catalysed by ribonucleoside-diphosphate reductase alpha chain: MYMAC_002881, MYMAC_004931; ribonucleoside-diphosphate reductase beta chain: MYMAC_004932.
(4) dGDP <=> dGTP. ATP + dGDP <=> ADP + dGTP (R01857, EC 2.7.4.6). Catalysed by nucleoside-diphosphate kinase: MYMAC_003485.
(5) New starting compound: CDP => dCDP. dCDP + Thioredoxin disulfide + H2O <=> Thioredoxin + CDP (R02024, EC 1.17.4.1). Catalysed by ribonucleoside-diphosphate reductase alpha chain: MYMAC_002881, MYMAC_004931; ribonucleoside-diphosphate reductase beta chain: MYMAC_004932.
(6) dCDP => dCTP. ATP + dCDP <=> ADP + dCTP (R02326, EC 2.7.4.6). Catalysed by nucleoside-diphosphate kinase: MYMAC_003485.
(7) New starting compound: UDP => dUDP. dUDP + Thioredoxin disulfide + H2O <=> Thioredoxin + UDP (R02018, EC 1.17.4.1). Catalysed by ribonucleoside-diphosphate reductase alpha chain: MYMAC_002881, MYMAC_004931; ribonucleoside-diphosphate reductase beta chain: MYMAC_004932.
(8) dUDP => dUTP. ATP + dUDP <=> ADP + dUTP (R02331, EC 2.7.4.6). Catalysed by nucleoside-diphosphate kinase: MYMAC_003485.

Reaction sequence 5
(1) Xanthine => Urate. Xanthine + NAD+ + H2O <=> Urate + NADH + H+ (R02103, EC 1.17.1.4). Catalysed by xanthine dehydrogenase large subunit: MYMAC_003095.
(2) Urate => 5-Hydroxyisourate. Urate + NADH + H+ + Oxygen <=> 5-Hydroxyisourate + NAD+ + H2O (R09514, EC 1.14.13.113). Catalysed by FAD-dependent urate hydroxylase: MYMAC_005674.
(3) 5-Hydroxyisourate => 5-Hydroxy-2-oxo-4-ureido-2,5-dihydro-1H-imidazole-5-carboxylate. 5-Hydroxyisourate + H2O <=> 5-Hydroxy-2-oxo-4-ureido-2,5-dihydro-1H-imidazole-5-carboxylate (R06601, EC 3.5.2.17). Catalysed by 5-hydroxyisourate hydrolase: MYMAC_005670.
(4) 5-Hydroxy-2-oxo-4-ureido-2,5-dihydro-1H-imidazole-5-carboxylate => (S)-Allantoin. 5-Hydroxy-2-oxo-4-ureido-2,5-dihydro-1H-imidazole-5-carboxylate <=> (S)-Allantoin + CO2 (R06604, EC 4.1.1.97). Catalysed by 2-oxo-4-hydroxy-4-carboxy-5-ureidoimidazoline decarboxylase: MYMAC_005671.
(5) (S)-Allantoin <=> Allantoate. (S)-Allantoin + H2O <=> Allantoate (R02425, EC 3.5.2.5). Catalysed by allantoinase: MYMAC_005673.
(6) Allantoate <=> Urea. Allantoate + H2O <=> (S)-Ureidoglycolate + Urea (R02422, EC 3.5.3.4). Catalysed by allantoicase: MYMAC_005672.

Reaction sequence 6 (genes listed for only part of it)
(1) AMP => IMP. Reaction R00181. No gene is listed for this step.
(2) IMP => Inosine. IMP + H2O <=> Inosine + Orthophosphate (R01126, EC 3.1.3.5). Catalysed by 5'-nucleotidase: MYMAC_005221; 5'/3'-nucleotidase: MYMAC_004367; 5'-nucleotidase / UDP-sugar diphosphatase: MYMAC_002431, MYMAC_004285, MYMAC_002622.
(3) From the substrate of step 1: AMP => Adenosine. AMP + H2O <=> Adenosine + Orthophosphate (R00183, EC 3.1.3.5). Catalysed by 5'-nucleotidase: MYMAC_005221; 5'/3'-nucleotidase: MYMAC_004367; 5'-nucleotidase / UDP-sugar diphosphatase: MYMAC_002431, MYMAC_004285, MYMAC_002622.
(4) Adenosine => Inosine. Adenosine + H2O <=> Inosine + Ammonia (R01560, EC 3.5.4.4). Catalysed by adenosine deaminase: MYMAC_002978, MYMAC_001635; purine-nucleoside/S-methyl-5'-thioadenosine phosphorylase / adenosine deaminase: MYMAC_002948.
(5) Inosine <=> Hypoxanthine. Inosine + Orthophosphate <=> Hypoxanthine + alpha-D-Ribose 1-phosphate (R01863, EC 2.4.2.1). Catalysed by purine-nucleoside phosphorylase: MYMAC_002273; purine-nucleoside/S-methyl-5'-thioadenosine phosphorylase / adenosine deaminase: MYMAC_002948.
(6) Hypoxanthine => Xanthine. Hypoxanthine + NAD+ + H2O <=> Xanthine + NADH + H+ (R01768, EC 1.17.1.4). Catalysed by xanthine dehydrogenase large subunit: MYMAC_003095.
(7) Xanthine => Urate. Reaction R02103 (MYMAC_003095), as in step 1 of reaction sequence 5.

Reaction sequence 7 (genes listed for only part of it)
(1) GMP => Guanosine. GMP + H2O <=> Guanosine + Orthophosphate (R01227, EC 3.1.3.5). Catalysed by 5'-nucleotidase: MYMAC_005221; 5'/3'-nucleotidase: MYMAC_004367; 5'-nucleotidase / UDP-sugar diphosphatase: MYMAC_002431, MYMAC_004285, MYMAC_002622.
(2) Guanosine <=> Guanine. Guanosine + Orthophosphate <=> Guanine + alpha-D-Ribose 1-phosphate (R02147, EC 2.4.2.1). Catalysed by purine-nucleoside phosphorylase: MYMAC_002273; purine-nucleoside/S-methyl-5'-thioadenosine phosphorylase / adenosine deaminase: MYMAC_002948.
(3) Guanine => Xanthine. Reaction R01676. No gene is listed for this step.
(4) Xanthine => Urate. Reaction R02103 (MYMAC_003095), as in step 1 of reaction sequence 5.

Further reactions
  D-Ribose 5-phosphate => 5-Phospho-alpha-D-ribose 1-diphosphate. ATP + D-Ribose 5-phosphate <=> AMP + 5-Phospho-alpha-D-ribose 1-diphosphate (R01049, EC 2.7.6.1). Catalysed by ribose-phosphate pyrophosphokinase: MYMAC_004962, MYMAC_006854.
  1-(5'-Phosphoribosyl)-5-amino-4-imidazolecarboxamide <=> 5-Amino-4-imidazolecarboxyamide. 1-(5'-Phosphoribosyl)-5-amino-4-imidazolecarboxamide + Diphosphate <=> 5-Amino-4-imidazolecarboxyamide + 5-Phospho-alpha-D-ribose 1-diphosphate (R04378, EC 2.4.2.7). Catalysed by adenine phosphoribosyltransferase: MYMAC_005212.
  Hypoxanthine => IMP. IMP + Diphosphate <=> Hypoxanthine + 5-Phospho-alpha-D-ribose 1-diphosphate (R01132, EC 2.4.2.8). Catalysed by hypoxanthine phosphoribosyltransferase: MYMAC_004957.
  Adenine <=> Deoxyadenosine. Deoxyadenosine + Orthophosphate <=> Adenine + 2-Deoxy-D-ribose 1-phosphate (R02557, EC 2.4.2.1). Catalysed by purine-nucleoside phosphorylase: MYMAC_002273.
  Deoxyadenosine => dAMP. ATP + Deoxyadenosine <=> ADP + dAMP (R02089, EC 2.7.1.76). Catalysed by deoxyadenosine/deoxycytidine kinase: MYMAC_003288, MYMAC_002552.
  dAMP <=> dADP. ATP + dAMP <=> ADP + dADP (R01547, EC 2.7.4.3). Catalysed by adenylate kinase: MYMAC_003277.
  dAMP <=> Deoxyadenosine. dAMP + H2O <=> Deoxyadenosine + Orthophosphate (R02088, EC 3.1.3.5). Catalysed by 5'-nucleotidase: MYMAC_005221; 5'/3'-nucleotidase: MYMAC_004367; 5'-nucleotidase / UDP-sugar diphosphatase: MYMAC_002431, MYMAC_004285, MYMAC_002622.
  Deoxyadenosine => Deoxyinosine. Deoxyadenosine + H2O <=> Deoxyinosine + Ammonia (R02556, EC 3.5.4.4). Catalysed by adenosine deaminase: MYMAC_002978, MYMAC_001635.
  Deoxyinosine <=> Hypoxanthine. Deoxyinosine + Orthophosphate <=> Hypoxanthine + 2-Deoxy-D-ribose 1-phosphate (R02748, EC 2.4.2.1). Catalysed by purine-nucleoside phosphorylase: MYMAC_002273.
  AMP <=> Adenine. AMP + Diphosphate <=> Adenine + 5-Phospho-alpha-D-ribose 1-diphosphate (R00190, EC 2.4.2.7). Catalysed by adenine phosphoribosyltransferase: MYMAC_005212.
  Adenosine <=> Adenine. Adenosine + Orthophosphate <=> Adenine + alpha-D-Ribose 1-phosphate (R01561, EC 2.4.2.1). Catalysed by purine-nucleoside phosphorylase: MYMAC_002273; purine-nucleoside/S-methyl-5'-thioadenosine phosphorylase / adenosine deaminase: MYMAC_002948.
  Xanthine => Xanthosine 5'-phosphate. Xanthosine 5'-phosphate + Diphosphate <=> Xanthine + 5-Phospho-alpha-D-ribose 1-diphosphate (R02142, EC 2.4.2.8). Catalysed by hypoxanthine phosphoribosyltransferase: MYMAC_004957.
  Xanthosine 5'-phosphate => Xanthosine. Xanthosine 5'-phosphate + H2O <=> Xanthosine + Orthophosphate (R02719, EC 3.1.3.5). Catalysed by 5'-nucleotidase: MYMAC_005221; 5'/3'-nucleotidase: MYMAC_004367; 5'-nucleotidase / UDP-sugar diphosphatase: MYMAC_002431, MYMAC_004285, MYMAC_002622.
  Xanthosine <=> Xanthine. Xanthosine + Orthophosphate <=> Xanthine + alpha-D-Ribose 1-phosphate (R02297, EC 2.4.2.1). Catalysed by purine-nucleoside phosphorylase: MYMAC_002273.
  (S)-Ureidoglycolate <=> Urea + Glyoxylate. (S)-Ureidoglycolate <=> Glyoxylate + Urea (R00776, EC 4.3.2.3). Catalysed by ureidoglycolate lyase: MYMAC_005467.
  Urea => HCO3- + Ammonia. Urea + 2 H2O <=> HCO3- + 2 Ammonia (R13420, EC 3.5.1.5). Catalysed by urease subunit alpha: MYMAC_000855; urease subunit gamma/beta: MYMAC_000856.
  ATP => AMP. ATP + H2O <=> AMP + Diphosphate (R00087, EC 3.6.1.9). Catalysed by nucleoside triphosphate diphosphatase: MYMAC_004639.
  ATP => 3',5'-Cyclic AMP. ATP <=> 3',5'-Cyclic AMP + Diphosphate (R00089, EC 4.6.1.1). Catalysed by adenylate cyclase: MYMAC_003866, MYMAC_000651, MYMAC_006348, MYMAC_004808, MYMAC_001165, MYMAC_007115, MYMAC_002687, MYMAC_004172, MYMAC_004443, MYMAC_000898, MYMAC_006266, MYMAC_001275, MYMAC_004099.
  3',5'-Cyclic AMP => AMP. 3',5'-Cyclic AMP + H2O <=> AMP (R00191, EC 3.1.4.53). Catalysed by 3',5'-cyclic-AMP phosphodiesterase: MYMAC_005023, MYMAC_000716, MYMAC_000294.
  Guanine => GMP. GMP + Diphosphate <=> Guanine + 5-Phospho-alpha-D-ribose 1-diphosphate (R01229, EC 2.4.2.8). Catalysed by hypoxanthine phosphoribosyltransferase: MYMAC_004957.
  dGTP => dGMP. dGTP + H2O <=> dGMP + Diphosphate (R01855, EC 3.6.1.-). Catalysed by XTP/dITP diphosphohydrolase: MYMAC_002060.
  dGMP <=> Deoxyguanosine. dGMP + H2O <=> Deoxyguanosine + Orthophosphate (R01968, EC 3.1.3.5). Catalysed by 5'-nucleotidase: MYMAC_005221; 5'/3'-nucleotidase: MYMAC_004367; 5'-nucleotidase / UDP-sugar diphosphatase: MYMAC_002431, MYMAC_004285, MYMAC_002622.
  dGMP <=> dGDP. ATP + dGMP <=> ADP + dGDP (R02090, EC 2.7.4.8). Catalysed by guanylate kinase: MYMAC_004600.
  N6-Succino-2-amino-2'-deoxyadenylate => dZMP. N6-Succino-2-amino-2'-deoxyadenylate <=> dZMP + Fumarate (R12851, EC 4.3.2.2). Catalysed by adenylosuccinate lyase: MYMAC_002132.
  dZMP => dZDP. dZMP + ATP <=> dZDP + ADP (R12852, EC 2.7.4.8). Catalysed by guanylate kinase: MYMAC_004600.
  dZDP => dZTP. dZDP + ATP <=> dZTP + ADP (R12853, EC 2.7.4.6). Catalysed by nucleoside-diphosphate kinase: MYMAC_003485.
  Deoxyguanosine <=> Guanine. Deoxyguanosine + Orthophosphate <=> Guanine + 2-Deoxy-D-ribose 1-phosphate (R01969, EC 2.4.2.1). Catalysed by purine-nucleoside phosphorylase: MYMAC_002273.
  dGTP => Deoxyguanosine. dGTP + H2O <=> Deoxyguanosine + Triphosphate (R01856, EC 3.1.5.1). Catalysed by dGTPase: MYMAC_005055.
  GTP => GMP. GTP + H2O <=> GMP + Diphosphate (R00426, EC 3.6.1.9). Catalysed by nucleoside triphosphate diphosphatase: MYMAC_004639.
  GTP => Guanosine 3'-diphosphate 5'-triphosphate. ATP + GTP <=> AMP + Guanosine 3'-diphosphate 5'-triphosphate (R00429, EC 2.7.6.5). Catalysed by GTP diphosphokinase / guanosine-3',5'-bis(diphosphate) 3'-diphosphatase: MYMAC_003161.
  Guanosine 3'-diphosphate 5'-triphosphate <=> Guanosine 3',5'-bis(diphosphate). Guanosine 3'-diphosphate 5'-triphosphate + H2O <=> Guanosine 3',5'-bis(diphosphate) + Orthophosphate (R03409, EC 3.6.1.11, 3.6.1.40). Catalysed by exopolyphosphatase / guanosine-5'-triphosphate,3'-diphosphate pyrophosphatase: MYMAC_005551, MYMAC_006056.
  Guanosine 3',5'-bis(diphosphate) <=> GDP. Guanosine 3',5'-bis(diphosphate) + H2O <=> GDP + Diphosphate (R00336, EC 3.1.7.2). Catalysed by GTP diphosphokinase / guanosine-3',5'-bis(diphosphate) 3'-diphosphatase: MYMAC_003161.
  GTP => 3',5'-Cyclic GMP. GTP <=> 3',5'-Cyclic GMP + Diphosphate (R00434, EC 4.6.1.1). Catalysed by adenylate cyclase: MYMAC_003866, MYMAC_000651, MYMAC_006348, MYMAC_004808, MYMAC_001165, MYMAC_007115, MYMAC_002687, MYMAC_004172, MYMAC_004443, MYMAC_000898, MYMAC_006266, MYMAC_001275, MYMAC_004099.
  IDP <=> ITP. ATP + IDP <=> ADP + ITP (R00722, EC 2.7.4.6). Catalysed by nucleoside-diphosphate kinase: MYMAC_003485.
  ITP => IMP. ITP + H2O <=> IMP + Diphosphate (R00720, EC 3.6.1.66). Catalysed by XTP/dITP diphosphohydrolase: MYMAC_002060; nucleoside triphosphate diphosphatase: MYMAC_004639.
  ADP-ribose => D-Ribose 5-phosphate. ADP-ribose + H2O <=> AMP + D-Ribose 5-phosphate (R01054, EC 3.6.1.13, 3.6.1.-). Catalysed by ADP-ribose diphosphatase: MYMAC_002623, MYMAC_002014.
  alpha-D-Ribose 1-phosphate <=> D-Ribose 5-phosphate (R01057, EC 5.4.2.2). Catalysed by phosphoglucomutase: MYMAC_004781; phosphomannomutase / phosphoglucomutase: MYMAC_006206.
  XTP => Xanthosine 5'-phosphate. XTP + H2O <=> Xanthosine 5'-phosphate + Diphosphate (R02720, EC 3.6.1.66). Catalysed by XTP/dITP diphosphohydrolase: MYMAC_002060.
  dIDP <=> dITP. ATP + dIDP <=> ADP + dITP (R03530, EC 2.7.4.6). Catalysed by nucleoside-diphosphate kinase: MYMAC_003485.
  dITP => 2'-Deoxyinosine 5'-phosphate. dITP + H2O <=> 2'-Deoxyinosine 5'-phosphate + Diphosphate (R03531, EC 3.6.1.66). Catalysed by XTP/dITP diphosphohydrolase: MYMAC_002060.
  2',3'-Cyclic AMP => 3'-AMP. 2',3'-Cyclic AMP + H2O <=> 3'-AMP (R03537, EC 3.1.4.16). Catalysed by 2',3'-cyclic-nucleotide 2'-phosphodiesterase: MYMAC_002925.
  3'-AMP => Adenosine. 3'-AMP + H2O <=> Adenosine + Orthophosphate (R01562, EC 3.1.3.6). Catalysed by 5'/3'-nucleotidase: MYMAC_004367.
  2',3'-Cyclic GMP => Guanosine 3'-phosphate. 2',3'-Cyclic GMP + H2O <=> Guanosine 3'-phosphate (R05135, EC 3.1.4.16). Catalysed by 2',3'-cyclic-nucleotide 2'-phosphodiesterase: MYMAC_002925.
  Guanosine 3'-phosphate => Guanosine. Guanosine 3'-phosphate + H2O <=> Guanosine + Orthophosphate (R02148, EC 3.1.3.6). Catalysed by 5'/3'-nucleotidase: MYMAC_004367.
  Sulfate => Adenylyl sulfate. ATP + Sulfate <=> Diphosphate + Adenylyl sulfate (R00529, EC 2.7.7.4). Catalysed by sulfate adenylyltransferase subunit 1: MYMAC_002303; sulfate adenylyltransferase subunit 2: MYMAC_002304.
  Adenylyl sulfate => 3'-Phosphoadenylyl sulfate. ATP + Adenylyl sulfate <=> ADP + 3'-Phosphoadenylyl sulfate (R00509, EC 2.7.1.25). Catalysed by adenylylsulfate kinase: MYMAC_003986, MYMAC_003427.

Name of this pathway: Purine metabolism - Corallococcus macrosporus DSM 14697
KEGG pathway mmas00230
Class: Metabolism > Nucleotide metabolism

Modules complete in this genome
  De novo purine biosynthesis, PRPP + glutamine => IMP (M00048)
  Adenine ribonucleotide biosynthesis, IMP => ADP,ATP (M00049)
  Guanine ribonucleotide biosynthesis, IMP => GDP,GTP (M00050)
  Deoxyribonucleotide biosynthesis, ADP/GDP/CDP/UDP => dATP/dGTP/dCTP/dUTP (M00053)
  PRPP biosynthesis, ribose-5P => PRPP (M00005)
